One subsystem of Clostridium difficile 630 (csbl/Jenior_CdifficileGENRE_2021), a genome-scale metabolic model of Clostridioides difficile 630: 4 reactions and 6 genes.
The model file names no subsystems; reactions are grouped by the subsystem or pathway that their identifiers have in BiGG, VMH, KEGG or MetaCyc, so a group may be only a fragment of its pathway.

- 2-Keto-3-deoxy-6-phosphogluconate ⇌ Pyruvate + Glyceraldehyde3-phosphate in the cytosol. 2-dehydro-3-deoxy-D-gluconate-6-phosphate D-glyceraldehyde-3-phosphate-lyase (EC 4.1.2.-, 4.1.2.14), encoded by 272563.8.peg.3799 and 272563.8.peg.3799.
- Glyceraldehyde3-phosphate + Sedoheptulose7-phosphate ⇌ D-fructose-6-phosphate + D-Erythrose4-phosphate in the cytosol. sedoheptulose-7-phosphate:D-glyceraldehyde-3-phosphate glyceronetransferase (EC 2.2.1.2), encoded by 272563.8.peg.2218 or 272563.8.peg.2446 or 272563.8.peg.3250.
- deoxyribose-5-phosphate ⇌ Acetaldehyde + Glyceraldehyde3-phosphate in the cytosol. 2-deoxy-D-ribose-5-phosphate acetaldehyde-lyase (D-glyceraldehyde-3-phosphate-forming) (EC 4.1.2.4), encoded by 272563.8.peg.1574.
- deoxyribose-1-phosphate ⇌ deoxyribose-5-phosphate in the cytosol. 2-Deoxy-D-ribose 1-phosphate 1,5-phosphomutase (EC 5.4.2.7), encoded by 272563.8.peg.1282.

Subsystem: Pentose phosphate pathway